# Dioxin degradation - Escherichia coli O7:K1 IAI39 (ExPEC)
KEGG pathway ect00621
Organism: Escherichia coli O7:K1 IAI39 (ExPEC) (Prokaryotes > Bacteria > Enterobacteria > Escherichia)
Projected from a reference pathway through KEGG orthologs, so not all of it need apply to this organism.
Class: Metabolism > Xenobiotics biodegradation and metabolism

Dioxins and dioxin-like compounds, including PCDDs, PCDFs and PCBs, are persistent organic pollutants (POPs) that are resistant to environmental degradation. However, POPs can be degraded by certain microorganisms with acquisition of a novel set of enzymes, such as biphenyl degradation by Paraburkholderia xenovorans LB400 involving four novel enzymes encoded in operon-like structures. DDT, another POP, and carbazol are also known to be degraded in similar pathways.

Reactions:
  2-Hydroxy-2,4-pentadienoate => 4-Hydroxy-2-oxopentanoate. 2-Hydroxy-2,4-pentadienoate + H2O <=> 4-Hydroxy-2-oxopentanoate (R02601, EC 4.2.1.80). Catalysed by 2-keto-4-pentenoate hydratase: mhpD (ECIAI39_0328).
  4-Hydroxy-2-oxopentanoate => Pyruvate + Acetaldehyde. Acetaldehyde + Pyruvate <=> 4-Hydroxy-2-oxopentanoate (R00750, EC 4.1.3.39). Catalysed by 4-hydroxy 2-oxovalerate aldolase: mhpE (ECIAI39_0326).
  Acetaldehyde => Acetyl-CoA. Acetaldehyde + CoA + NAD+ <=> Acetyl-CoA + NADH + H+ (R00228, EC 1.2.1.10). Catalysed by acetaldehyde dehydrogenase: mhpF (ECIAI39_0327).
  2-Hydroxymuconate <=> gamma-Oxalocrotonate (R03966, EC 5.3.2.6). Catalysed by 4-oxalocrotonate tautomerase: ydcE (ECIAI39_1723).
